One subsystem of Lactobacillus taiwanensis strain 111m (Tjmoutinho/Lactobacillus), a genome-scale metabolic model of Lactobacillus taiwanensis: 7 reactions and 4 genes.
The model file names no subsystems; reactions are grouped by the subsystem or pathway that their identifiers have in BiGG, VMH, KEGG or MetaCyc, so a group may be only a fragment of its pathway.

- ATP + L-Lysine + UDP-N-acetylmuramoyl-L-alanyl-D-glutamate <=> ADP + Phosphate + H+ + UDP-N-acetylmuramoyl-L-alanyl-D-glutamyl-L-lysine in the cytosol. UDP-N-acetylmuramoyl-L-alanyl-D-glutamate:L-lysine gamma-ligase (ADP-forming) (EC 6.3.2.7), encoded by 508451_._18_._peg_._1616.
- H2O + Bactoprenyl diphosphate => Phosphate + 2 H+ + Undecaprenylphosphate in the cytosol. Undecaprenyl-diphosphate phosphohydrolase (EC 3.6.1.27), no gene assigned.
- Undecaprenylphosphate + UDPMurAc(oyl-L-Ala-D-gamma-Glu-L-Lys-D-Ala-D-Ala) <=> UMP + MurAc(oyl-L-Ala-D-gamma-Glu-L-Lys-D-Ala-D-Ala)-diphospho- undecaprenol in the cytosol. UDPMurAc(oyl-L-Ala-D-gamma-Glu-L-Lys-D-Ala-D-Ala):undecaprenyl-phosphate phospho-N-acetylmuramoyl-pentapeptide-transferase (EC 2.7.8.13), encoded by 508451_._18_._peg_._1944.
- Undecaprenylphosphate + UDP-N-acetylmuramoyl-L-alanyl-D-glutamyl-6-carboxy-L-lysyl-D-alanyl- D-alanine <=> UMP + Undecaprenyl-diphospho-N-acetylmuramoyl-L-alanyl-D-glutamyl-meso-2-6-diaminopimeloyl-D-alanyl-D-alanine in the cytosol. UDP-N-acetylmuramoyl-L-alanyl-gamma-D-glutamyl-meso-2,6-diaminopimeloyl-D-alanyl-D-alanine:undecaprenyl-phosphate phospho-N-acetylmuramoyl-pentapeptide-transferase (EC 2.7.8.13), encoded by 508451_._18_._peg_._1944.
- UDP-N-acetylglucosamine + Undecaprenyl-diphospho-N-acetylmuramoyl-L-alanyl-D-glutamyl-meso-2-6-diaminopimeloyl-D-alanyl-D-alanine <=> UDP + Undecaprenyl-diphospho-N-acetylmuramoyl--N-acetylglucosamine-L-ala-D-glu-meso-2-6-diaminopimeloyl-D-ala-D-ala in the cytosol. UDP-N-acetyl-D-glucosamine:undecaprenyl-diphospho-N-acetylmuramoyl-L-alanyl-gamma-D-glutamyl-meso-2,6-diaminopimeloyl-D-alanyl-D-alanine 4-beta-N-acetylglucosaminlytransferase (EC 2.4.1.227), encoded by 508451_._18_._peg_._1946.
- UDP-N-acetylglucosamine + MurAc(oyl-L-Ala-D-gamma-Glu-L-Lys-D-Ala-D-Ala)-diphospho- undecaprenol <=> UDP + Undecaprenyl-diphospho-N-acetylmuramoyl-(N-acetylglucosamine)-L-alanyl-gamma-D-glutamyl-L-lysyl-D-alanyl-D-alanine in the cytosol. UDP-N-acetyl-D-glucosamine:N-acetyl-alpha-D-muramyl(oyl-L-Ala-gamma-D-Glu-L-Lys-D-Ala-D-Ala)-diphosphoundecaprenol 4-beta-N-acetylglucosaminlytransferase (EC 2.4.1.227), encoded by 508451_._18_._peg_._1946.
- ATP + NH3 + Undecaprenyl-diphospho-N-acetylmuramoyl-(N-acetylglucosamine)-L-alanyl-gamma-D-glutamyl-L-lysyl-D-alanyl-D-alanine => ADP + Phosphate + H+ + Undecaprenyl-diphospho-N-acetylmuramoyl-(N-acetylglucosamine)-L-alanyl-D-isoglutaminyl-L-lysyl-D-alanyl-D-alanine in the cytosol. Undecaprenyl-diphospho-N-acetylmuramoyl-(N-acetylglucosamine)-L-alanyl-gamma-D-glutamyl-L-lysyl-D-alanyl-D-alanine:ammonia ligase (ADP-forming) (EC 6.3.5.-), encoded by 508451_._18_._peg_._1610.

Subsystem: Peptidoglycan biosynthesis